Pathway: Novobiocin biosynthesis - Enterobacter cloacae subsp. dissolvens SDM
KEGG pathway enl00401
Organism: Enterobacter cloacae subsp. dissolvens SDM (Prokaryotes > Bacteria > Enterobacteria > Enterobacter)
Derived from the reference map by orthology, which does not show that the pathway is active here.
Only part of this genome's gene assignments is listed here.
Class: Metabolism > Biosynthesis of other secondary metabolites

## Reactions
* L-Tyrosine <=> 3-(4-Hydroxyphenyl)pyruvate. L-Tyrosine + 2-Oxoglutarate <=> 3-(4-Hydroxyphenyl)pyruvate + L-Glutamate (R00734, EC 2.6.1.1, 2.6.1.57, 2.6.1.9). Catalysed by aspartate aminotransferase: A3UG_07645; histidinol-phosphate aminotransferase: A3UG_15035; aromatic-amino-acid transaminase: A3UG_01535.
* Prephenate => 3-(4-Hydroxyphenyl)pyruvate. Prephenate + NAD+ <=> 3-(4-Hydroxyphenyl)pyruvate + CO2 + NADH + H+ (R01728, EC 1.3.1.12). Catalysed by chorismate mutase / prephenate dehydrogenase: A3UG_17220.
